Threonine and Lysine Metabolism in Lactobacillus gastricus DSM 16045
Subsystem of EMBL GEMs Lactobacillus gastricus DSM 16045, a genome-scale metabolic model of Lactobacillus gastricus DSM 16045. It holds 11 reactions and 10 genes.
The model file names no subsystems; reactions are grouped by the subsystem or pathway that their identifiers have in BiGG, VMH, KEGG or MetaCyc, so a group may be only a fragment of its pathway.

1. Aspartate kinase (ASPK), EC 2.7.2.4
   L-Aspartate + ATP <-> 4-Phospho-L-aspartate + ADP  (cytosol)
   Genes: WP_056937785.1

2. Homoserine dehydrogenase (NADPH) (HSDy), EC 1.1.1.3
   L-Homoserine + NADP+ <-> L-Aspartate 4-semialdehyde + H+ + NADPH  (cytosol)
   Genes: WP_056937248.1

3. Dihydrodipicolinate synthase (DHDPS)
   L-Aspartate 4-semialdehyde + Pyruvate -> 2,3-Dihydrodipicolinate + H+ + 2 H2O  (cytosol)
   Genes: WP_056937789.1

4. Dihydrodipicolinate reductase (NADPH) (DHDPRy), EC 1.3.1.26
   2,3-Dihydrodipicolinate + H+ + NADPH -> NADP+ + 2,3,4,5-Tetrahydrodipicolinate  (cytosol)
   Genes: WP_056937790.1

5. Tetrahydrodipicolinate succinylase (THDPS), EC 2.3.1.117
   H2O + Succinyl-CoA + 2,3,4,5-Tetrahydrodipicolinate -> CoA + N-Succinyl-2-L-amino-6-oxoheptanedioate  (cytosol)

6. Succinyldiaminopimelate transaminase (SDPTA), EC 2.6.1.17
   2-Oxoglutarate + N-Succinyl-LL-2,6-diaminoheptanedioate <-> L-Glutamate + N-Succinyl-2-L-amino-6-oxoheptanedioate  (cytosol)

7. Homoserine kinase (HSK), EC 2.7.1.39
   ATP + L-Homoserine -> ADP + H+ + O-Phospho-L-homoserine  (cytosol)
   Genes: WP_056937249.1

8. Threonine synthase (THRS), EC 4.2.3.1
   H2O + O-Phospho-L-homoserine -> Phosphate + L-Threonine  (cytosol)
   Genes: WP_056937247.1

9. Succinyl-diaminopimelate desuccinylase (SDPDS), EC 3.5.1.18
   H2O + N-Succinyl-LL-2,6-diaminoheptanedioate -> LL-2,6-Diaminoheptanedioate + Succinate  (cytosol)
   Genes: WP_056937037.1 or WP_056937211.1

10. Diaminopimelate epimerase (DAPE), EC 5.1.1.7
   LL-2,6-Diaminoheptanedioate <-> Meso-2,6-Diaminoheptanedioate  (cytosol)
   Genes: WP_056937784.1

11. Diaminopimelate decarboxylase (DAPDC), EC 4.1.1.20
   Meso-2,6-Diaminoheptanedioate + H+ -> CO2 + L-Lysine  (cytosol)
   Genes: WP_056937786.1